# Cardiolipin Biosynthesis CL(10:0/a-15:0/i-15:0/i-15:0) (PW181481)

Organism: Homo sapiens
Category: Metabolic

## Description
Cardiolipin (CL) is an important component of the inner mitochondrial membrane where it constitutes about 20% of the total lipid composition. It is essential for the optimal function of numerous enzymes that are involved in mitochondrial energy metabolism (Wikipedia). Cardiolipin biosynthesis occurs mainly in the mitochondria, but there also exists an alternative synthesis route for CDP-diacylglycerol that takes place in the endoplasmic reticulum. This second route may supplement this pathway. All membrane-localized enzymes are coloured dark green in the image. First, dihydroxyacetone phosphate (or glycerone phosphate) from glycolysis is used by the cytosolic enzyme glycerol-3-phosphate dehydrogenase [NAD(+)] to synthesize sn-glycerol 3-phosphate. Second, the mitochondrial outer membrane enzyme glycerol-3-phosphate acyltransferase esterifies an acyl-group to the sn-1 position of sn-glycerol 3-phosphate to form 1-acyl-sn-glycerol 3-phosphate (lysophosphatidic acid or LPA). Third, the enzyme 1-acyl-sn-glycerol-3-phosphate acyltransferase converts LPA into phosphatidic acid (PA or 1,2-diacyl-sn-glycerol 3-phosphate) by esterifying an acyl-group to the sn-2 position of the glycerol backbone. PA is then transferred to the inner mitochondrial membrane to continue cardiolipin synthesis. Fourth, magnesium-dependent phosphatidate cytidylyltransferase catalyzes the conversion of PA into CDP-diacylglycerol. Fifth, CDP-diacylglycerol--glycerol-3-phosphate 3-phosphatidyltransferase synthesizes phosphatidylglycerophosphate (PGP). Sixth, phosphatidylglycerophosphatase and protein-tyrosine phosphatase dephosphorylates PGP to form phosphatidylglycerol (PG). Last, cardiolipin synthase catalyzes the synthesis of cardiolipin by transferring a phosphatidyl group from a second CDP-diacylglycerol to PG. It requires a divalent metal cation cofactor.

## Proteins
Glycerol-3-phosphate dehydrogenase [NAD(+)], cytoplasmic (GPD1, P21695); 1-Acyl-sn-glycerol-3-phosphate acyltransferase epsilon (AGPAT5, Q9NUQ2); Phosphatidate cytidylyltransferase 2 (CDS2, O95674); CDP-diacylglycerol--glycerol-3-phosphate 3-phosphatidyltransferase, mitochondrial (PGS1, Q32NB8); Phosphatidylglycerophosphatase and protein-tyrosine phosphatase 1 (PTPMT1, Q8WUK0); Cardiolipin synthase (CRLS1, Q9UJA2); Glycerol-3-phosphate acyltransferase

## Genes in the diagram
GPAM

## Metabolites
Anteisopentadecanoyl-CoA; CDP-DG(i-15:0/i-15:0); Coenzyme A; Cytidine monophosphate; Cytidine triphosphate; Decanoyl-CoA; Dihydroxyacetone phosphate; Glycerol 3-phosphate; Hydrogen Ion; LysoPA(10:0/0:0); NAD; NADH; PA(10:0/a-15:0); PG(16:0/16:0); Phosphate; Pyrophosphate; Water

## Reactions among these elements
1. Dihydroxyacetone phosphate + NADH => Glycerol 3-phosphate + NAD; catalysed by Glycerol-3-phosphate dehydrogenase [NAD(+)], cytoplasmic (GPD1)
2. Decanoyl-CoA + Glycerol 3-phosphate => Coenzyme A + LysoPA(10:0/0:0); catalysed by Glycerol-3-phosphate acyltransferase (GPAM), glycerol-3-phosphate acyltransferase
3. LysoPA(10:0/0:0) + Anteisopentadecanoyl-CoA => Coenzyme A + PA(10:0/a-15:0); catalysed by 1-Acyl-sn-glycerol-3-phosphate acyltransferase epsilon

## References
PMID 16678169, PMID 21173190, PMID 22409430, PMID 18238778, PMID 16460752